One subsystem of AGORA2 Escherichia coli P0302308 4, a genome-scale metabolic model of Escherichia coli P0302308 4, version 2.01: 10 reactions and 9 genes.

- (S)-3-hydroxybutanoyl-CoA(4-) ⇌ (R)-3-hydroxybutanoyl-CoA(4-) in the cytosol. (S)-3-Hydroxybutanoyl-coa[c] 3-epimerase (EC 5.1.2.3), encoded by ECP03023084_RS02865 or ECP03023084_RS10040.
- Acetoacetyl-CoA + Acetate ⇌ Acetoacetate + Acetyl-CoA in the cytosol. Acetyl-CoA:acetoacetyl-CoA transferase, reversible (EC 2.8.3.8), encoded by ECP03023084_RS13200 and ECP03023084_RS13200.
- (R)-3-hydroxybutyrate + NAD+ ⇌ Acetoacetate + H+ + NADH in the cytosol. (R)-3-Hydroxybutanoate:NAD+ oxidoreductase (EC 1.1.1.30), encoded by ECP03023084_RS08315.
- Acetate + Butanoyl-CoA ⇌ Acetyl-CoA + Butyrate in the cytosol. Acetyl-CoA:butyrate-CoA transferase, reversible (EC 2.8.3.8), encoded by ECP03023084_RS13200 and ECP03023084_RS13200.
- FAD + glutaryl-CoA(5-) + H+ → crotonoyl-CoA(4-) + CO2 + FADH2 in the cytosol. glutaryl-CoA dehydrogenase (EC 1.3.8.6), no gene assigned.
- crotonoyl-CoA(4-) + H+ + NADH ⇌ Butanoyl-CoA + NAD+ in the cytosol. acyl-CoA dehydrogenase (butanoyl-CoA) (EC 1.3.8.1), encoded by ECP03023084_RS20245.
- Hydroxymethylglutaryl-CoA → Acetoacetate + Acetyl-CoA in the cytosol. Hydroxymethylglutaryl-CoA lyase (EC 4.1.3.4), encoded by ECP03023084_RS00700.
- D-Malate + NAD+ → CO2 + NADH + Pyruvate in the cytosol. malate decarboxylating oxidoreductase (decarboxylating) (EC 1.1.1.83), encoded by ECP03023084_RS12680 and ECP03023084_RS12680.
- H2O + NAD+ + Succinic semialdehyde ⇌ 2 H+ + NADH + Succinate in the cytosol. succinate-semialdehyde dehydrogenase (NAD), reversible (EC 1.2.1.16, 1.2.1.24), encoded by ECP03023084_RS13940.
- H2O + NADP+ + Succinic semialdehyde ⇌ 2 H+ + NADPH + Succinate in the cytosol. succinate-semialdehyde dehydrogenase (NADP), reversible (EC 1.2.1.16), encoded by ECP03023084_RS08695.

Subsystem: Butanoate metabolism